AGORA2 Streptococcus pneumoniae SPN7465: Hyaluronan metabolism
Organism: Streptococcus pneumoniae SPN7465
3 reactions.

reaction | equation | compartment | EC | gene rule | PMID
GLCAASE8e: beta-glucuronidase, hyaluronan degradation | H2O + hyaluronan -> D-glucuronate + hyaluronan degradation product 1 | extracellular space | 3.2.1.31 | - | -
NACHEX27e: beta-N-acetylhexosaminidase, hyaluronan degradation | H2O + hyaluronan degradation product 1 -> N-acetyl-D-glucosamine + hyaluronan biosynthesis, precursor 1 | extracellular space | 3.2.1.52 | - | -
GLCAASE9e: beta-glucuronidase, hyaluronan degradation | 2 H2O + hyaluronan biosynthesis, precursor 1 -> N-acetyl-D-glucosamine + D-glucuronate | extracellular space | 3.2.1.31 | - | -